Galactose metabolism in Escherichia coli 88 1467
Subsystem of AGORA2 Escherichia coli 88 1467, a genome-scale metabolic model of Escherichia coli 88 1467, version 2.01. It holds 15 reactions and 21 genes.

reaction | equation | compartment | EC | gene rule | PMID
DDPGALA: 2-dehydro-3-deoxy-6-phosphogalactonate aldolase | 2-Dehydro-3-deoxy-D-galactonate 6-phosphate <-> Glyceraldehyde 3-phosphate + Pyruvate | cytosol | 4.1.2.21 | BD99_RS06645 | -
TGBPA: Tagatose-bisphosphate aldolase | D-Tagatose 1,6-biphosphate <-> Dihydroxyacetone phosphate + Glyceraldehyde 3-phosphate | cytosol | 4.1.2.40 | BD99_RS06265 | -
GAL6PI: galactose-6-phosphate isomerase | 6-Phospho-D-galactose <-> D-Tagatose 6-phosphate | cytosol | 5.3.1.26 | WP_000151715.1 or BD99_RS23680 | -
GLTPD: Galactitol-1-phosphate dehydrogenase | Galactitol 1-phosphate + NAD+ <-> H+ + NADH + D-Tagatose 6-phosphate | cytosol | 1.1.1.251 | (BD99_RS11435 or WP_000844219.1) or (BD99_RS11435 or WP_000844219.1) | -
GTLPOR: galactitol-1-phosphate:NAD+ oxidoreductase | Galactitol 1-phosphate + NAD+ <-> L-Tagatose 6-phosphate + NADH | cytosol | - | WP_000844219.1 or BD99_RS11435 | -
KLGH: 3-Ketolactose galactohydrolase | 3-Ketolactose + H2O <-> 3-Keto-beta-D-galactose + beta D-glucose | cytosol | - | WP_000177948.1 or BD99_RS22045 | -
LACZ: b-galactosidase | H2O + Lactose -> D-Galactose + D-glucose | cytosol | 3.2.1.23 | (BD99_RS22045 or WP_000177948.1) or (BD99_RS22045 or WP_000177948.1) | -
DGALOR: D-Galactose:NAD+ 1-oxidoreductase | D-Galactose + H+ + NADH <-> galactitol + NAD+ | cytosol | - | WP_001186359.1 | -
GALOR: D-Galactose:NADP+ 1-Oxidoreductase | D-Galactose + H+ + NADPH <-> galactitol + NADP+ | cytosol | 1.1.1.21 | WP_001186359.1 | -
GALK: Galactokinase | ATP + D-Galactose -> ADP + D-galactopyranose 1-phosphate + H+ | cytosol | 2.7.1.6 | WP_000053415.1 or BD99_RS20085 | -
GALT: Galactose-1-Phosphate Uridylyltransferase | D-galactopyranose 1-phosphate + H+ + UTP <-> Diphosphate + UDP-D-galactose(2-) | cytosol | 2.7.7.10, 2.7.7.64 | WP_000191541.1 or BD99_RS20080 | -
UDPG4E: UDPglucose 4-Epimerase | UDPglucose <-> UDP-D-galactose(2-) | cytosol | 5.1.3.2 | WP_001265443.1 or BD99_RS20075 or BD99_RS11845 | -
UGLT: UDPglucose-Hexose-1-Phosphate Uridylyltransferase | D-galactopyranose 1-phosphate + UDPglucose <-> D-Glucose 1-phosphate + UDP-D-galactose(2-) | cytosol | 2.7.7.12 | - | -
GALU: UTP-Glucose-1-Phosphate Uridylyltransferase | D-Glucose 1-phosphate + H+ + UTP <-> Diphosphate + UDPglucose | cytosol | 2.7.7.9 | WP_000183060.1 or WP_000718995.1 or BD99_RS11850 or BD99_RS16470 | -
LHAH: 1,4-Lactone hydroxyacylhydrolase | 1,4-Lactone + H2O <-> 4-Hydroxyacid + H+ | cytosol | - | WP_000635546.1 | -